One subsystem of GCA_025148125.1 (dienerlab/2026_strain_course), a genome-scale metabolic model of an organism or community that the file does not name: 4 reactions and 2 genes.

1. L-Glutamine amidohydrolase, EC 3.5.1.38, 3.5.1.2
   H2O + L-Glutamine -> NH3 + L-Glutamate  (cytosol)
   Genes: CP102267_1_2269

2. L-Asparagine amidohydrolase, EC 3.5.1.38, 3.5.1.2
   H2O + L-Asparagine -> NH3 + L-Aspartate  (cytosol)
   Genes: CP102267_1_2269

3. L-Aspartate ammonia-lyase, EC 4.3.1.1
   L-Aspartate -> NH3 + Fumarate  (cytosol)
   Genes: CP102267_1_2269 or CP102267_1_377

4. D-Glutamine amidohydrolase, EC 3.5.1.38, 3.5.1.2
   H2O + D-Glutamine -> NH3 + D-Glutamate  (cytosol)
   Genes: CP102267_1_2269

Subsystem: L-glutamine degradation I